One subsystem of yeast-GEM (sys-bio/antimony), a genome-scale metabolic model of an organism or community that the file does not name: 94 reactions and 29 genes.
The model file names no subsystems; reactions are grouped by the subsystem or pathway that their identifiers have in BiGG, VMH, KEGG or MetaCyc, so a group may be only a fragment of its pathway.

reaction | equation | compartment | EC | gene rule | PMID
3-hexaprenyl-4,5-dihydroxybenzoate transport | 3-hexaprenyl-4,5-dihydroxybenzoic acid [cytoplasm] <-> 3-hexaprenyl-4,5-dihydroxybenzoic acid [mitochondrion] | several | - | - | 11583838
ADP/ATP transporter | ADP [cytoplasm] + ATP [mitochondrion] <-> ADP [mitochondrion] + ATP [cytoplasm] | several | - | PET9 or AAC3 or AAC1 | 22672422, 7003152, 14998997
aspartate-glutamate transporter | L-aspartate [mitochondrion] + L-glutamate [cytoplasm] -> L-aspartate [cytoplasm] + L-glutamate [mitochondrion] | several | - | AGC1 | 14622413
carnithine-acetylcarnithine carrier | (R)-carnitine [mitochondrion] + O-acetylcarnitine [cytoplasm] -> (R)-carnitine [cytoplasm] + O-acetylcarnitine [mitochondrion] | several | - | CRC1 | -
citrate transport | citrate [cytoplasm] + phosphoenolpyruvate [mitochondrion] <-> citrate [mitochondrion] + phosphoenolpyruvate [cytoplasm] | several | - | CTP1 | -
citrate transport | (S)-malate [mitochondrion] + citrate [cytoplasm] <-> (S)-malate [cytoplasm] + citrate [mitochondrion] | several | - | CTP1 | -
malate transport | (S)-malate [cytoplasm] + phosphate [mitochondrion] -> (S)-malate [mitochondrion] + phosphate [cytoplasm] | several | - | DIC1 | -
oxoglutarate/malate exchange | (S)-malate [cytoplasm] + 2-oxoglutarate [mitochondrion] -> (S)-malate [mitochondrion] + 2-oxoglutarate [cytoplasm] | several | - | ODC2 or ODC1 | 16844075
citrate transport | citrate [cytoplasm] + isocitrate [mitochondrion] <-> citrate [mitochondrion] + isocitrate [cytoplasm] | several | - | CTP1 | -
coenzyme A transport | coenzyme A [cytoplasm] -> coenzyme A [mitochondrion] | several | - | LEU5 | 11158296
CTP/CMP antiport | CMP [mitochondrion] + CTP [cytoplasm] + 2 H+ [cytoplasm] -> CMP [cytoplasm] + CTP [mitochondrion] + 2 H+ [mitochondrion] | several | - | RIM2 | 16194150
D-lactate transport | (R)-lactate [cytoplasm] + H+ [cytoplasm] -> (R)-lactate [mitochondrion] + H+ [mitochondrion] | several | - | - | 14871487
D-lactate/pyruvate antiport | (R)-lactate [cytoplasm] + pyruvate [mitochondrion] <-> (R)-lactate [mitochondrion] + pyruvate [cytoplasm] | several | - | - | 14871487
pyruvate transport | H+ [cytoplasm] + pyruvate [cytoplasm] -> H+ [mitochondrion] + pyruvate [mitochondrion] | several | - | (MPC1 and MPC3) or (MPC1 and MPC2) | 22628558
GTP/GDP translocase | GDP [mitochondrion] + GTP [cytoplasm] + H+ [cytoplasm] -> GDP [cytoplasm] + GTP [mitochondrion] + H+ [mitochondrion] | several | - | GGC1 | 14998997
iron (II) transport | iron(2+) [cytoplasm] -> iron(2+) [mitochondrion] | several | - | MRS3 or MRS4 | 9660806
isopentenyl diphosphate transport | isopentenyl diphosphate [cytoplasm] <-> isopentenyl diphosphate [mitochondrion] | several | - | - | 11583838
L-glutamate transport | L-glutamate [cytoplasm] -> L-glutamate [mitochondrion] | several | - | AGC1 | 14622413
L-lactate transport | (S)-lactate [cytoplasm] <-> (S)-lactate [mitochondrion] | several | - | JEN1 | 17761666
ornithine transport | H+ [cytoplasm] + ornithine [mitochondrion] -> H+ [mitochondrion] + ornithine [cytoplasm] | several | - | ORT1 | 10428783
oxaloacetate transport | H+ [cytoplasm] + oxaloacetate [cytoplasm] -> H+ [mitochondrion] + oxaloacetate [mitochondrion] | several | - | OAC1 | -
pentaprenyl diphosphate transport | pentaprenyl diphosphate [cytoplasm] <-> pentaprenyl diphosphate [mitochondrion] | several | - | - | 11583838
phosphate transport | H+ [cytoplasm] + phosphate [cytoplasm] -> H+ [mitochondrion] + phosphate [mitochondrion] | several | - | PIC2 or MIR1 | -
S-adenosyl-L-methionine transport | S-adenosyl-L-methionine [cytoplasm] <-> S-adenosyl-L-methionine [mitochondrion] | several | - | PET8 | 14609944
succinate transport | phosphate [mitochondrion] + succinate [cytoplasm] -> phosphate [cytoplasm] + succinate [mitochondrion] | several | - | DIC1 | -
succinate-fumarate transport | fumarate [mitochondrion] + succinate [cytoplasm] -> fumarate [cytoplasm] + succinate [mitochondrion] | several | - | SFC1 | 9395087
thiamine diphosphate transport | TDP [cytoplasm] -> TDP [mitochondrion] | several | - | TPC1 | 12411483
UTP/UMP antiport | 2 H+ [cytoplasm] + UMP [mitochondrion] + UTP [cytoplasm] -> 2 H+ [mitochondrion] + UMP [cytoplasm] + UTP [mitochondrion] | several | - | RIM2 | 16194150
arginine transport | H+ [cytoplasm] + L-arginine [cytoplasm] -> H+ [mitochondrion] + L-arginine [mitochondrion] | several | - | RTC2 | 9874237
2-dehydro-3-deoxy-D-arabino-heptonate7-phohsphate transport | 7-phospho-2-dehydro-3-deoxy-D-arabino-heptonic acid [cytoplasm] <-> 7-phospho-2-dehydro-3-deoxy-D-arabino-heptonic acid [mitochondrion] | several | - | - | -
2-dehydropantoate transport | 2-dehydropantoate [cytoplasm] <-> 2-dehydropantoate [mitochondrion] | several | - | - | -
2-isopropylmalate transport | 2-isopropylmalate [cytoplasm] <-> 2-isopropylmalate [mitochondrion] | several | - | OAC1 | -
2-methyl-1-butanol transport | 2-methylbutanol [cytoplasm] <-> 2-methylbutanol [mitochondrion] | several | - | - | -
2-methylbutanal transport | 2-methylbutanal [cytoplasm] <-> 2-methylbutanal [mitochondrion] | several | - | - | -
2-methylpropanal transport | isobutyraldehyde [cytoplasm] <-> isobutyraldehyde [mitochondrion] | several | - | - | -
2-oxobutanoate transporter | 2-oxobutanoate [cytoplasm] <-> 2-oxobutanoate [mitochondrion] | several | - | - | -
2-phenylethanol transport | 2-phenylethanol [mitochondrion] <-> 2-phenylethanol [cytoplasm] | several | - | - | -
3-carboxy-4-methyl-2-oxopentanoate transport | (2S)-2-isopropyl-3-oxosuccinate [cytoplasm] <-> (2S)-2-isopropyl-3-oxosuccinate [mitochondrion] | several | - | - | -
3-methyl-2-oxopentanoate transport | (S)-3-methyl-2-oxopentanoate [cytoplasm] <-> (S)-3-methyl-2-oxopentanoate [mitochondrion] | several | - | - | -
3-methylbutanal transport | 3-methylbutanal [cytoplasm] <-> 3-methylbutanal [mitochondrion] | several | - | - | -
3-octaprenyl-4-hydroxybenzoate transport | 3-hexaprenyl-4-hydroxybenzoic acid [cytoplasm] <-> 3-hexaprenyl-4-hydroxybenzoic acid [mitochondrion] | several | - | - | -
4-aminobenzoate transport | 4-aminobenzoate [cytoplasm] <-> 4-aminobenzoate [mitochondrion] | several | - | - | -
4-aminobutanal transport | 4-aminobutanal [cytoplasm] <-> 4-aminobutanal [mitochondrion] | several | - | - | -
4-aminobutyrate transport | gamma-aminobutyrate [cytoplasm] <-> gamma-aminobutyrate [mitochondrion] | several | - | - | -
4-hydroxy-2-oxoglutarate transport | 4-hydroxy-2-oxoglutarate [cytoplasm] <-> 4-hydroxy-2-oxoglutarate [mitochondrion] | several | - | - | -
4-hydroxybenzoate transport | 4-hydroxybenzoate [cytoplasm] <-> 4-hydroxybenzoate [mitochondrion] | several | - | - | -
acetaldehyde transport | acetaldehyde [mitochondrion] <-> acetaldehyde [cytoplasm] | several | - | - | -
adenine transport | adenine [cytoplasm] <-> adenine [mitochondrion] | several | - | - | -
adenosine 3',5'-bisphosphate transport | adenosine 3',5'-bismonophosphate [cytoplasm] <-> adenosine 3',5'-bismonophosphate [mitochondrion] | several | - | YPR011C | -
asparagine transport | L-asparagine [cytoplasm] -> L-asparagine [mitochondrion] | several | - | GNP1 | -
CO2 transport | carbon dioxide [cytoplasm] <-> carbon dioxide [mitochondrion] | several | - | - | -
D-erythrose 4-phosphate transport | D-erythrose 4-phosphate [cytoplasm] <-> D-erythrose 4-phosphate [mitochondrion] | several | - | - | -
dhnpt transport | 7,8-dihydroneopterin [cytoplasm] <-> 7,8-dihydroneopterin [mitochondrion] | several | - | - | -
dihydrofolate transport | dihydrofolic acid [cytoplasm] <-> dihydrofolic acid [mitochondrion] | several | - | - | -
dihydropteroate transport | 7,8-dihydropteroate [cytoplasm] <-> 7,8-dihydropteroate [mitochondrion] | several | - | - | -
dihydroxyacetone phosphate transport | dihydroxyacetone phosphate [mitochondrion] <-> dihydroxyacetone phosphate [cytoplasm] | several | - | - | 22672422
ethanol transport, mitochondrial | ethanol [cytoplasm] <-> ethanol [mitochondrion] | several | - | - | -
farnesyl diphosphate transport | farnesyl diphosphate [cytoplasm] <-> farnesyl diphosphate [mitochondrion] | several | - | - | -
formate transport | formate [mitochondrion] -> formate [cytoplasm] | several | - | - | -
glycerol-3-phosphate shuttle | glycerol 3-phosphate [cytoplasm] <-> glycerol 3-phosphate [mitochondrion] | several | - | - | 22672422
glycine transport | L-glycine [cytoplasm] <-> L-glycine [mitochondrion] | several | - | YMC1 | -
glycoaldehyde transport | glycolaldehyde [cytoplasm] <-> glycolaldehyde [mitochondrion] | several | - | - | -
guanine transport | guanine [cytoplasm] <-> guanine [mitochondrion] | several | - | - | -
guanosine transport | guanosine [cytoplasm] -> guanosine [mitochondrion] | several | - | - | -
hydroxymethylglutaryl-CoA transport | 3-hydroxy-3-methylglutaryl-CoA [cytoplasm] <-> 3-hydroxy-3-methylglutaryl-CoA [mitochondrion] | several | - | - | -
indole-3-acetaldehyde transport | indol-3-ylacetaldehyde [cytoplasm] <-> indol-3-ylacetaldehyde [mitochondrion] | several | - | - | -
indole-3-acetate transport | indole-3-acetate [cytoplasm] <-> indole-3-acetate [mitochondrion] | several | - | - | -
isoamyl alcohol transport | isoamylol [cytoplasm] <-> isoamylol [mitochondrion] | several | - | - | -
isobutyl alcohol transport | isobutanol [cytoplasm] <-> isobutanol [mitochondrion] | several | - | - | -
L-alanine transport | L-alanine [mitochondrion] -> L-alanine [cytoplasm] | several | - | - | -
L-carnitine transport | (R)-carnitine [mitochondrion] -> (R)-carnitine [cytoplasm] | several | - | CRC1 | -
L-erythro-4-hydroxyglutamate transport | erythro-4-hydroxy-L-glutamic acid [cytoplasm] <-> erythro-4-hydroxy-L-glutamic acid [mitochondrion] | several | - | - | -
L-isoleucine transport | L-isoleucine [mitochondrion] -> L-isoleucine [cytoplasm] | several | - | - | -
L-proline transport | L-proline [cytoplasm] <-> L-proline [mitochondrion] | several | - | - | -
methionine transport | L-methionine [mitochondrion] -> L-methionine [cytoplasm] | several | - | GNP1 | -
NH3 transport | ammonium [cytoplasm] <-> ammonium [mitochondrion] | several | - | - | -
O-acetylcarnintine transport into mitochondria | O-acetylcarnitine [cytoplasm] -> O-acetylcarnitine [mitochondrion] | several | - | CRC1 | -
O2 transport | oxygen [cytoplasm] <-> oxygen [mitochondrion] | several | - | - | -
panthetheine 4'-phosphate transport | pantetheine 4'-phosphate [cytoplasm] <-> pantetheine 4'-phosphate [mitochondrion] | several | - | - | -
phenylacetaldehyde transport | phenylacetaldehyde [cytoplasm] <-> phenylacetaldehyde [mitochondrion] | several | - | - | -
PRPP transport | PRPP [cytoplasm] <-> PRPP [mitochondrion] | several | - | - | -
pyrophosphate transport | diphosphate [cytoplasm] <-> diphosphate [mitochondrion] | several | - | - | -
quinolinate transport | quinolinate [cytoplasm] <-> quinolinate [mitochondrion] | several | - | - | -
riboflavin transport | riboflavin [cytoplasm] -> riboflavin [mitochondrion] | several | - | - | -
S-adenosyl-L-homocysteine transport | S-adenosyl-L-homocysteine [cytoplasm] <-> S-adenosyl-L-homocysteine [mitochondrion] | several | - | - | -
serine transport | L-serine [cytoplasm] <-> L-serine [mitochondrion] | several | - | GNP1 | -
threonine transport | L-threonine [cytoplasm] -> L-threonine [mitochondrion] | several | - | GNP1 | -
tryptophol transport | tryptophol [cytoplasm] <-> tryptophol [mitochondrion] | several | - | - | -
tyrosine transport | L-tyrosine [cytoplasm] -> L-tyrosine [mitochondrion] | several | - | - | -
valine transport | L-valine [cytoplasm] <-> L-valine [mitochondrion] | several | - | - | -
water diffusion | H2O [cytoplasm] <-> H2O [mitochondrion] | several | - | - | -
proton leak | H+ [cytoplasm] -> H+ [mitochondrion] | several | - | - | 22672422
N-acetyl-L-glutamate transport | N-acetyl-L-glutamate [cytoplasm] <-> N-acetyl-L-glutamate [mitochondrion] | several | - | - | -
L-glutamine transport | L-glutamine [cytoplasm] <-> L-glutamine [mitochondrion] | several | - | - | -

Genes: PET9, AAC3, AAC1, AGC1, CRC1, CTP1, LEU5, RIM2, GGC1, MRS3, MRS4, JEN1, DIC1, ORT1, OAC1, PIC2, MIR1, PET8, SFC1, TPC1, RTC2, MPC1, MPC3, MPC2, ODC2, ODC1, YPR011C, GNP1, YMC1

Subsystem: Transport, Mitochondrial